One subsystem of bin2.mdl (vicru93/Community-scale-metabolic-modelling-in-AD), a genome-scale metabolic model of an organism or community that the file does not name: 12 reactions and 10 genes.
The model file names no subsystems; reactions are grouped by the subsystem or pathway that their identifiers have in BiGG, VMH, KEGG or MetaCyc, so a group may be only a fragment of its pathway.

reaction | equation | compartment | EC | gene rule | PMID
CTP: 2-C-Methyl-D-erythritol 4-phosphate cytidylyltransferase | CTP + 2-C-methyl-D-erythritol4-phosphate → PPi + 4--cytidine5-diphospho-2-C-methyl-D-erythritol | cytosol | 2.7.7.60 | bin2_IDBA_re-assembly_contigs.fa_assembly.RAST.CDS.1500_mRNA and bin2_IDBA_re-assembly_contigs.fa_assembly.RAST.CDS.1500 | -
ATP:4-(Cytidine 5'-diphospho)-2-C-methyl-D-erythritol 2-phosphotransferase | ATP + 4--cytidine5-diphospho-2-C-methyl-D-erythritol → ADP + H+ + 2-phospho-4--cytidine5-diphospho-2-C-methyl-D-erythritol | cytosol | 2.7.1.148 | bin2_IDBA_re-assembly_contigs.fa_assembly.RAST.CDS.2691 and bin2_IDBA_re-assembly_contigs.fa_assembly.RAST.CDS.2691_mRNA | -
2-Phospho-4-(cytidine 5'-diphospho)-2-C-methyl-D-erythritol CMP-lyase (cyclizing) | 2-phospho-4--cytidine5-diphospho-2-C-methyl-D-erythritol ⇌ CMP + 2-C-methyl-D-erythritol2-4-cyclodiphosphate | cytosol | 4.6.1.12 | bin2_IDBA_re-assembly_contigs.fa_assembly.RAST.CDS.1501 and bin2_IDBA_re-assembly_contigs.fa_assembly.RAST.CDS.1501_mRNA | -
(R)-Mevalonate:NADP+ oxidoreductase (CoA acylating) | 2 NADPH + 2 H+ + HMG-CoA → Mevalonic acid + 2 NADP + CoA | cytosol | 1.1.1.34 | - | -
ATP:(R)-mevalonate 5-phosphotransferase | ATP + Mevalonic acid → 5-phosphomevalonate + ADP + H+ | cytosol | 2.7.1.36 | - | -
ATP:(R)-5-phosphomevalonate phosphotransferase | ATP + H+ + 5-phosphomevalonate → ADP + 5-diphosphomevalonate | cytosol | 2.7.4.2 | - | -
ATP:(R)-5-diphosphomevalonate carboxy-lyase (adding ATP; isopentenyl-diphosphate-forming) | 5-diphosphomevalonate + ATP → ADP + Phosphate + CO2 + Isopentenyldiphosphate | cytosol | 4.1.1.33 | - | -
PPTT | Isopentenyldiphosphate + pendp → PPi + H+ + all-trans-Hexaprenyl diphosphate | cytosol | 2.5.1.33, 2.5.1.- | bin2_IDBA_re-assembly_contigs.fa_assembly.RAST.CDS.1683_mRNA and bin2_IDBA_re-assembly_contigs.fa_assembly.RAST.CDS.1683 | -
Geranyl-diphosphate:isopentenyl-diphosphate geranyltrans-transferase | Isopentenyldiphosphate + Geranyldiphosphate → PPi + H+ + Farnesyldiphosphate | cytosol | 2.5.1.10 | bin2_IDBA_re-assembly_contigs.fa_assembly.RAST.CDS.794_mRNA and bin2_IDBA_re-assembly_contigs.fa_assembly.RAST.CDS.794 | -
(2E,6E)-farnesyl-diphosphate:isopentenyl-diphosphate farnesyltranstransferase (adding 4 isopentenyl units) | 4 Isopentenyldiphosphate + Farnesyldiphosphate → 4 PPi + 4 H+ + all-trans-Heptaprenyl diphosphate | cytosol | 2.5.1.30 | bin2_IDBA_re-assembly_contigs.fa_assembly.RAST.CDS.1683_mRNA and bin2_IDBA_re-assembly_contigs.fa_assembly.RAST.CDS.1683 | -
Isopentenyl-diphosphate delta3-delta2-isomerase | Isopentenyldiphosphate → DMAPP | cytosol | 5.3.3.2 | - | -
Dimethylallyl-diphosphate:isopentenyl-diphosphate | Isopentenyldiphosphate + DMAPP → PPi + H+ + Geranyldiphosphate | cytosol | 2.5.1.1 | - | -

Subsystem: Terpenoid backbone biosynthesis